Model Exported from COBRA Toolbox (emilpaulitz/PCM): MetaCyc:D-galactose degradation I (Leloir pathway)
Organism: an organism or community that the file does not name
5 reactions and 1 gene.

1. Phosphoglucomutase, EC 5.4.2.2
   beta-D-glucose 6-phosphate <-> Glucose 1-phosphate  (chloroplast)
   Genes: ATIshikawa_5G50500

2. alpha-D-glucose 1,6-phosphomutase, EC 5.4.2.2
   2 H+, proton + Glucose 1-phosphate <-> D-Glucose 6-phosphate  (chloroplast)
   Genes: ATIshikawa_5G50500

3. UDP-glucose:alpha-D-galactose-1-phosphate uridylyltransferase, EC 2.7.7.12
   UDP-Glucose + alpha-D-Galactose 1-phosphate <-> UDP-alpha-D-galactose + 2 H+, proton + Glucose 1-phosphate  (chloroplast)
   Note: Evidence and GPR from Uniprot or BRENDA

4. UDPG epimerase, EC 5.1.3.2
   UDP-Glucose <-> UDP-alpha-D-galactose  (chloroplast)

5. ATP:alpha-D-galactose 1-phosphotransferase, EC 2.7.1.6
   Adenosine 5-triphosphate + H+, proton + alpha-D-Galactose <-> Adenosine 5-diphosphate + alpha-D-Galactose 1-phosphate  (chloroplast)
   Note: Evidence and GPR from Uniprot or BRENDA